EMBL GEMs Kluyvera cryocrescens NBRC 102467: Starch and sucrose metabolism
Organism: Kluyvera cryocrescens NBRC 102467
5 reactions and 6 genes.
The model file names no subsystems; reactions are grouped by the subsystem or pathway that their identifiers have in BiGG, VMH, KEGG or MetaCyc, so a group may be only a fragment of its pathway.

1. Beta-glucosidase (BGLA), EC 3.2.1.74
   H2O + Cellobiose → 2 D-Glucose  (cytosol)
   Genes: KCR01S_RS01935 [WP_061279480_1] or KCR01S_RS22500 [WP_061285144_1]

2. Beta-glucoside kinase (BGLK)
   ATP + H2O + Cellobiose → ADP + D-Glucose 6-phosphate + D-Glucose + H+  (cytosol)
   Genes: bglK [WP_061282936_1]

3. Beta-fructofuranosidase (FFSD1r)
   H2O + Alpha,alpha'-Trehalose 6-phosphate → D-Fructose + D-Glucose 6-phosphate  (cytosol)
   Genes: KCR01S_RS05000 [WP_061280439_1]

4. Maltose 6  phosphate glucosidase (MAL6PG), EC 3.2.1.122
   H2O + Maltose 6'-phosphate → D-Glucose 6-phosphate + D-Glucose  (cytosol)
   Genes: KCR01S_RS11655 [WP_061282907_1]

5. Alpha glucosidase (MALT), EC 3.2.1.20
   H2O + Maltose → 2 D-Glucose  (cytosol)
   Genes: KCR01S_RS07850 [WP_061281837_1]

Genes: KCR01S_RS01935, KCR01S_RS22500, bglK, KCR01S_RS05000, KCR01S_RS11655, KCR01S_RS07850